One subsystem of 1840518.6 (emmamglass/bacterialvaginosis_interactions), a genome-scale metabolic model of Gardnerella sp. 30-4: 3 reactions and 2 genes.
The model file names no subsystems; reactions are grouped by the subsystem or pathway that their identifiers have in BiGG, VMH, KEGG or MetaCyc, so a group may be only a fragment of its pathway.
The model names genes by KEGG entries, such as lagg:B0E33_10030. These are probably homologs, not this organism's own genes.

- Benzamide + H2O -> NH3 + Benzoate in the cytosol. Acylamide aminohydrolase (EC 3.5.1.4), encoded by lagg:B0E33_10030.
- Nitrobenzol + NADPH + H+ <-> Nitrosobenzene + H2O + NADP in the cytosol. nitrosobenzene:NADP+ oxidoreductase (EC 1.7.1.-), encoded by ag:AAK26512.
- NADPH + H+ + Nitrosobenzene <-> N-Hydroxyarylamine + NADP in the cytosol. hydroxylaminobenzene:NADP+ oxidoreductase (EC 1.7.1.-), encoded by ag:AAK26512.

Subsystem: Aminobenzoate degradation